One subsystem of blankName (saracardoso/Metabolic_Models), a genome-scale metabolic model of Homo sapiens: 572 reactions and 55 genes (part 1 of 4).

1. uptake of 1-OH-midazolam-glucuronide into hepatocytes
   1'-OH-midazolam-glucuronide [extracellular] -> 1'-OH-midazolam-glucuronide [cytosol]
   Evidence: PMID 17498391 Closed in the default model.

2. beta oxidation of 3-S-hydroxy-pravastatin-CoA to tatranor-CoA derivative in hepatocytes, mitochondria, EC 1.3.99.-, 4.2.1.17, 1.1.1.211, 2.3.1.16
   2 CoA + 2 FAD + 2 H2O + 2 NAD+ + 3'-S-hydroxy-pravastatin-CoA -> 2 acetyl-CoA + 2 FADH2 + 2 H+ + 2 NADH + O2 + 3'-S-hydroxy-pravastatin-tetranor-CoA  (mitochondria)
   Genes: ACADVL or HADHA or HADHB
   Evidence: PMID 1680649

3. 3HPVSTETCOAitm
   3'-S-hydroxy-pravastatin-tetranor-CoA [mitochondria] <-> 3'-S-hydroxy-pravastatin-tetranor-CoA [cytosol]

4. 3HPVSTETCOAitx
   3'-S-hydroxy-pravastatin-tetranor-CoA [peroxisome] <-> 3'-S-hydroxy-pravastatin-tetranor-CoA [cytosol]

5. 3HPVSTEThc
   H2O + 3'-S-hydroxy-pravastatin-tetranor-CoA -> CoA + H+ + 3'-S-hydroxy-pravastatin-tetranor  (cytosol)

6. efflux of 3-S-hydroxy-pravastatin-tetranor into bile
   ATP [cytosol] + H2O [cytosol] + 3'-S-hydroxy-pravastatin-tetranor [cytosol] -> ADP [cytosol] + H+ [cytosol] + Pi [cytosol] + 3'-S-hydroxy-pravastatin-tetranor [extracellular]
   Genes: ABCC2 or ABCB11 or ABCG2
   Evidence: PMID 16714062, 17177112 Closed in the default model.

7. exit of 3-S-hydroxy-pravastatin-tetranor into hepatic vein
   3'-S-hydroxy-pravastatin-tetranor [cytosol] <-> 3'-S-hydroxy-pravastatin-tetranor [extracellular]
   Evidence: PMID 1680649, 11192473, 9804052, 16714062, 18563955

8. formation of 3-methoxy-acetaminophen in hepatocytes
   SAM + 3-hydroxy-acetaminophen -> H+ + SAH + 3-methoxy-acetaminophen  (cytosol)
   Evidence: PMID 6705983, 3936286, 12418493 Closed in the default model.

9. sulphation of 3-methoxy-acetaminophen in hepatocytes
   PAPS + SAH + 3-methoxy-acetaminophen -> PAP + SAM + sulphate-conjugate-3-methoxy-acetaminophen  (cytosol)
   Evidence: PMID 1026559, 11215692 Closed in the default model.

10. efflux of sulphate-conjugate-3-methoxy-acetaminophen into hepatic vein
   ATP [cytosol] + H2O [cytosol] + sulphate-conjugate-3-methoxy-acetaminophen [cytosol] -> ADP [cytosol] + H+ [cytosol] + Pi [cytosol] + sulphate-conjugate-3-methoxy-acetaminophen [extracellular]
   Evidence: PMID 1026559, 11215692 Closed in the default model.

11. 3MEACMPitr
   3-methoxy-acetaminophen [cytosol] -> 3-methoxy-acetaminophen [endoplasmic reticulum] Closed in the default model.

12. glucuronidation of 3-methoxy-acetaminophen in hepatocytes, EC 2.4.1.17
   SAH + UDP-glucuronate + 3-methoxy-acetaminophen -> SAM + UDP + glucuronide-conjugate of 3-methoxy-acetaminophen  (endoplasmic reticulum)
   Genes: UGT1A6 or UGT1A9 or UGT1A1
   Evidence: PMID 1026559, 11215692 Closed in the default model.

13. efflux of 3-OH-acetaminophen into hepatic vein
   ATP [cytosol] + H2O [cytosol] + 3-hydroxy-acetaminophen [cytosol] -> ADP [cytosol] + H+ [cytosol] + Pi [cytosol] + 3-hydroxy-acetaminophen [extracellular]
   Evidence: PMID 1026559, 11215692 Closed in the default model.

14. oxidation of 3-alpha-iso-pravastatin to 5,6-epoxy-3-alpha-iso-pravastatin in hepatocytes, EC 1.14.13.-
   H+ + NADPH + O2 + 3-alpha-iso-pravastatin -> H2O + NADP+ + 5,6-epoxy-3-alpha-iso-pravastatin  (endoplasmic reticulum)
   Genes: CYP3A4
   Evidence: PMID 9929499, 1680649, 9804052, 11192474 Closed in the default model.

15. 56EPPVSitr
   5,6-epoxy-3-alpha-iso-pravastatin [endoplasmic reticulum] -> 5,6-epoxy-3-alpha-iso-pravastatin [cytosol] Closed in the default model.

16. efflux of 5,6-epoxy-3-alpha-iso-pravastatin into bile
   ATP [cytosol] + H2O [cytosol] + 5,6-epoxy-3-alpha-iso-pravastatin [cytosol] -> ADP [cytosol] + H+ [cytosol] + Pi [cytosol] + 5,6-epoxy-3-alpha-iso-pravastatin [extracellular]
   Genes: ABCC2 or ABCB11 or ABCG2
   Evidence: PMID 16714062, 17177112 Closed in the default model.

17. exit of 5,6-epoxy-3-alpha-iso-pravastatin into hepatic vein
   5,6-epoxy-3-alpha-iso-pravastatin [cytosol] -> 5,6-epoxy-3-alpha-iso-pravastatin [extracellular]
   Evidence: PMID 1680649, 11192473, 9804052, 16714062, 18563955 Closed in the default model.

18. exit of 5-hydroxy-fluvastatin-glucuronide into hepatic vein for excretion in urine
   5-hydroxy-fluvastatin-glucuronide [cytosol] -> 5-hydroxy-fluvastatin-glucuronide [extracellular]
   Evidence: PMID 8104114, 11368292 Closed in the default model.

19. conversion of 6-beta-carboxy simvastatin lactone to acid form, EC 3.1.1.2
   H2O + 6'-beta-carboxy-simvastatin-lactone form -> H+ + 6'-beta-carboxy-simvastatin-acid form  (cytosol)
   Genes: PON3
   Evidence: PMID 1976071, 9321523

20. efflux of 6-beta-carboxy-simvastatin-acid form into bile
   ATP [cytosol] + H2O [cytosol] + 6'-beta-carboxy-simvastatin-acid form [cytosol] -> ADP [cytosol] + H+ [cytosol] + Pi [cytosol] + 6'-beta-carboxy-simvastatin-acid form [extracellular]

21. uptake of 6-beta-hydroxy-lovastatin by hepatocytes
   6'-beta-hydroxy-lovastatin lactone form [extracellular] <-> 6'-beta-hydroxy-lovastatin lactone form [cytosol]
   Evidence: PMID 16714062, 19785645

22. conversion of lactone form of 6-beta-hydroxy-lovastatin to acid form, EC 3.1.1.2
   H2O + 6'-beta-hydroxy-lovastatin lactone form -> H+ + 6'-beta-hydroxy-lovastatin-acid form  (cytosol)
   Genes: PON3
   Evidence: PMID 7905377 Closed in the default model.

23. acid catalyzed rearrangement of 6-beta-hydroxy-lovastatin-acid form
   6'-beta-hydroxy-lovastatin-acid form -> 3'-hydroxy-iso-delta-4',5'-hydroxy acid form of lovastatin  (cytosol)
   Evidence: PMID 7905377

24. release of 3-hydroxy-iso-delta-4,5-hydroxy acid form of lovastatin into bile
   ATP [cytosol] + H2O [cytosol] + 3'-hydroxy-iso-delta-4',5'-hydroxy acid form of lovastatin [cytosol] -> ADP [cytosol] + H+ [cytosol] + Pi [cytosol] + 3'-hydroxy-iso-delta-4',5'-hydroxy acid form of lovastatin [extracellular]
   Genes: ABCB1

25. 6HLVSTACIDitr
   6'-beta-hydroxy-lovastatin-acid form [endoplasmic reticulum] <-> 6'-beta-hydroxy-lovastatin-acid form [cytosol]

26. 6HLVSTitr
   6'-beta-hydroxy-lovastatin lactone form [endoplasmic reticulum] <-> 6'-beta-hydroxy-lovastatin lactone form [cytosol]

27. conversion of 6-beta-hydroxy-methyl simvastatin lactone to acid form, EC 3.1.1.2
   H2O + 6'-beta-hydroxy-methyl-simvastatin-lactone form -> H+ + 6'-beta-hydroxy-methyl-simvastatin-acid form  (cytosol)
   Genes: PON3
   Evidence: PMID 1976071, 9321523

28. efflux of 6-beta-hydroxy-methyl-simvastatin-acid into bile
   ATP [cytosol] + H2O [cytosol] + 6'-beta-hydroxy-methyl-simvastatin-acid form [cytosol] -> ADP [cytosol] + H+ [cytosol] + Pi [cytosol] + 6'-beta-hydroxy-methyl-simvastatin-acid form [extracellular]

29. uptake of 6-exomethylene-lovastatin by hepatocytes
   6'-exomethylene-lovastatin lactone form [extracellular] <-> 6'-exomethylene-lovastatin lactone form [cytosol]
   Evidence: PMID 16714062, 19785645

30. conversion of lactone form of 6-exomethylene-lovastatin to acid form, EC 3.1.1.2
   H2O + 6'-exomethylene-lovastatin lactone form -> H+ + 6'-exomethylene-lovastatin-acid form  (cytosol)
   Genes: PON3
   Evidence: PMID 9929499, 15772423, 1929403 Closed in the default model.

31. release of 6-exomethylene-lovastatin-acid form into bile
   ATP [cytosol] + H2O [cytosol] + 6'-exomethylene-lovastatin-acid form [cytosol] -> ADP [cytosol] + H+ [cytosol] + Pi [cytosol] + 6'-exomethylene-lovastatin-acid form [extracellular]
   Genes: ABCB1

32. 6MELVACIDitr
   6'-exomethylene-lovastatin-acid form [endoplasmic reticulum] <-> 6'-exomethylene-lovastatin-acid form [cytosol]

33. 6MELVSTitr
   6'-exomethylene-lovastatin lactone form [endoplasmic reticulum] <-> 6'-exomethylene-lovastatin lactone form [cytosol]

34. exit of 6-hydroxy-fluvastatin-glucuronide into hepatic vein for excretion in urine
   6-hydroxy-fluvastatin-glucuronide [cytosol] -> 6-hydroxy-fluvastatin-glucuronide [extracellular]
   Evidence: PMID 8104114, 11368292 Closed in the default model.

35. efflux of 6-hydroxy-fluvastatin into bile for excretion into faeces
   ATP [cytosol] + H2O [cytosol] + 6-hydroxy-fluvastatin [cytosol] -> ADP [cytosol] + H+ [cytosol] + Pi [cytosol] + 6-hydroxy-fluvastatin [extracellular] Closed in the default model.

36. oxidation of 3-alpha-iso-pravastatin to 7-hydroxy-3-alpha-iso-pravastatin in hepatocytes, EC 1.14.13.-
   H+ + NADPH + O2 + 3-alpha-iso-pravastatin -> H2O + NADP+ + 7-hydroxy-3-alpha-iso-pravastatin  (endoplasmic reticulum)
   Genes: CYP3A4
   Evidence: PMID 9929499, 1680649, 9804052, 11192474 Closed in the default model.

37. 7HPVSitr
   7-hydroxy-3-alpha-iso-pravastatin [endoplasmic reticulum] -> 7-hydroxy-3-alpha-iso-pravastatin [cytosol] Closed in the default model.

38. efflux of 7-hydroxy-3-alpha-iso-pravastatin into bile
   ATP [cytosol] + H2O [cytosol] + 7-hydroxy-3-alpha-iso-pravastatin [cytosol] -> ADP [cytosol] + H+ [cytosol] + Pi [cytosol] + 7-hydroxy-3-alpha-iso-pravastatin [extracellular]
   Genes: ABCC2 or ABCB11 or ABCG2
   Evidence: PMID 16714062, 17177112 Closed in the default model.

39. exit of 7-hydroxy-3-alpha-iso-pravastatin into hepatic vein
   7-hydroxy-3-alpha-iso-pravastatin [cytosol] -> 7-hydroxy-3-alpha-iso-pravastatin [extracellular]
   Evidence: PMID 1680649, 11192473, 9804052, 16714062, 18563955 Closed in the default model.

40. uptake of allopurinol by the enterocytes
   H+ [extracellular] + allopurinol [extracellular] -> H+ [cytosol] + allopurinol [cytosol]
   Genes: SLC28A3
   Evidence: PMID 17655371 Closed in the default model.

41. oxidation of allopurinol to oxypurinol in hepatocytes, EC 1.17.3.2, 1.2.3.1
   H2O + O2 + allopurinol -> H2O2 + oxypurinol  (cytosol)
   Genes: AOX1 or XDH
   Evidence: PMID 17655371

42. conjugation of oxypurinol to oxypurinol-1-riboside
   oxypurinol + udp-ribose -> H+ + UDP + oxypurinol-1-riboside  (cytosol)
   Evidence: PMID 17655371 Closed in the default model.

43. release of oxypurinol-1-riboside into hepatic vein
   oxypurinol-1-riboside [cytosol] -> oxypurinol-1-riboside [extracellular]
   Evidence: PMID 17655371 Closed in the default model.

44. conjugation of oxypurinol to oxypurinol-7-riboside
   oxypurinol + udp-ribose -> H+ + UDP + oxypurinol-7-riboside  (cytosol)
   Evidence: PMID 17655371 Closed in the default model.

45. release of oxypurinol-7-riboside into hepatic vein
   oxypurinol-7-riboside [cytosol] -> oxypurinol-7-riboside [extracellular]
   Evidence: PMID 17655371 Closed in the default model.

46. uptake of oxypurinol by hepatocytes
   oxypurinol [extracellular] <-> oxypurinol [cytosol]
   Genes: SLC22A7
   Evidence: PMID 17655371

47. release of oxypurinol into portal blood
   H+ [cytosol] + oxypurinol [cytosol] -> H+ [extracellular] + oxypurinol [extracellular]
   Evidence: PMID 17655371 Closed in the default model.

48. uptake of allopurinol by the hepatocytes
   allopurinol [extracellular] <-> allopurinol [cytosol]
   Genes: SLC22A7
   Evidence: PMID 17655371

49. uptake of allopurinol by the enterocytes
   Na+ [extracellular] + allopurinol [extracellular] -> Na+ [cytosol] + allopurinol [cytosol]
   Genes: SLC28A2 or SLC28A1 or SLC28A3
   Evidence: PMID 14625347, 17722647 Closed in the default model.

50. efflux of AM1Ac-cyclosporine into hepatic vein
   AM1Ac (cyclosporine) [cytosol] -> AM1Ac (cyclosporine) [extracellular]
   Evidence: PMID 1788988, 8361996, 8595701, 3276417 Closed in the default model.

51. efflux of AM1c-glucuronide into bile
   ATP [cytosol] + H2O [cytosol] + AM1c-glucuronide (cyclosporine) [cytosol] -> ADP [cytosol] + H+ [cytosol] + Pi [cytosol] + AM1c-glucuronide (cyclosporine) [extracellular]
   Evidence: PMID 8361996, 8595701, 3276417, 1788988 Closed in the default model.

52. release of S-carboxy ibuprofen glucuronide into hepatic vein
   S-carboxy ibuprofen glucuronide [cytosol] -> S-carboxy ibuprofen glucuronide [extracellular]
   Evidence: PMID 9515184 Closed in the default model.

53. de-lactonization of cerivastatin-M31 to cerivastatin-M23 in hepatocytes
   H+ + H2O + SAH + cerivastatin-M31 -> SAM + cerivastatin-M23  (cytosol)
   Evidence: PMID 9172950, 11950779, 15801541 Closed in the default model.

54. efflux of cerivastatin-M23 into bile
   ATP [cytosol] + H2O [cytosol] + cerivastatin-M23 [cytosol] -> ADP [cytosol] + H+ [cytosol] + Pi [cytosol] + cerivastatin-M23 [extracellular]
   Genes: ABCG2 Closed in the default model.

55. exit of cerivastatin-M23 into hepatic vein
   cerivastatin-M23 [cytosol] -> cerivastatin-M23 [extracellular]
   Evidence: PMID 10976657 Closed in the default model.

56. exit of deoxy-fluvastatin-dinor into hepatic vein for excretion in urine
   deoxy-fluvastatin-dinor [cytosol] <-> deoxy-fluvastatin-dinor [extracellular]
   Evidence: PMID 8104114, 11368292

57. efflux of N-desisopropyl-fluvastatin into bile for excretion into faeces
   ATP [cytosol] + H2O [cytosol] + N-desisopropyl-fluvastatin [cytosol] -> ADP [cytosol] + H+ [cytosol] + Pi [cytosol] + N-desisopropyl-fluvastatin [extracellular] Closed in the default model.

58. efflux of 31-O-Desmethyl,19-Hydroxy,37, 39-Epoxy-tacrolimus into bile
   ATP [cytosol] + H2O [cytosol] + 31-O-Desmethyl,19-Hydroxy,37, 39-Epoxy-tacrolimus [cytosol] -> ADP [cytosol] + H+ [cytosol] + Pi [cytosol] + 31-O-Desmethyl,19-Hydroxy,37, 39-Epoxy-tacrolimus [extracellular]
   Evidence: PMID 10348790, 17965516, 12190331, 7534100 Closed in the default model.

59. exit of 31-O-Desmethyl,19-Hydroxy,37, 39-Epoxy-tacrolimus into hepatic vein
   31-O-Desmethyl,19-Hydroxy,37, 39-Epoxy-tacrolimus [cytosol] -> 31-O-Desmethyl,19-Hydroxy,37, 39-Epoxy-tacrolimus [extracellular]
   Evidence: PMID 10348790, 17965516, 12190331, 7534100 Closed in the default model.

60. exit of des-isopropyl-dihydro-fluvastatin-tetranor-glucuronide into hepatic vein for excretion in urine
   des-isopropyl-dihydro-fluvastatin-tetranor-glucuronide [cytosol] -> des-isopropyl-dihydro-fluvastatin-tetranor-glucuronide [extracellular]
   Evidence: PMID 8104114, 11368292 Closed in the default model.

61. exit of des-isopropyl-dihydro-fluvastatin-tetranor into hepatic vein for excretion in urine
   des-isopropyl-dihydro-fluvastatin-tetranor [cytosol] -> des-isopropyl-dihydro-fluvastatin-tetranor [extracellular]
   Evidence: PMID 8104114, 11368292 Closed in the default model.

62. efflux of glucuronide-conjugate of 3-methoxy-acetaminophen into hepatic vein
   ATP [cytosol] + H2O [cytosol] + glucuronide-conjugate of 3-methoxy-acetaminophen [cytosol] -> ADP [cytosol] + H+ [cytosol] + Pi [cytosol] + glucuronide-conjugate of 3-methoxy-acetaminophen [extracellular]
   Evidence: PMID 1026559, 11215692 Closed in the default model.

63. efflux of glucuronide-thiomethyl-acetaminophen conjugate into hepatic vein
   ATP [cytosol] + H2O [cytosol] + glucuronide-thiomethyl-acetaminophen conjugate [cytosol] -> ADP [cytosol] + H+ [cytosol] + Pi [cytosol] + glucuronide-thiomethyl-acetaminophen conjugate [extracellular]
   Evidence: PMID 1026559, 11215692 Closed in the default model.

64. uptake of ibuprofen-R into hepatocytes
   urate [cytosol] + ibuprofen-R [extracellular] <-> urate [extracellular] + ibuprofen-R [cytosol]
   Evidence: PMID 9918568, 21389119, 10462545, 18309312, 12883891

65. thioesterification of ibuprofen_R in hepatocytes, EC 6.2.1.3
   ATP + CoA + ibuprofen-R -> AMP + PPi + ibuprofen-CoA-R form  (cytosol)
   Genes: ACSL1
   Evidence: PMID 10725307, 1859831, 8381432, 18988084

66. chiral conversion of R to S form of iburpofen in hepatocytes, EC 5.1.99.4
   ibuprofen-CoA-R form <-> ibuprofen-CoA-S form  (cytosol)
   Genes: AMACR
   Evidence: PMID 8381432, 19949916

67. hydrolysis of ibuprofen-CoA in hepatocytes, EC 3.1.2.2, 3.1.2.27, 3.1.2.-
   H2O + ibuprofen-CoA-S form -> CoA + H+ + ibuprofen-S  (cytosol)
   Genes: ACOT8 or ACOT2 or ACOT11 or ACOT4
   Evidence: PMID 9299485 Closed in the default model.

68. biliary excretion of ibuprofen from hepatocytes
   ATP [cytosol] + H2O [cytosol] + ibuprofen-S [cytosol] -> ADP [cytosol] + H+ [cytosol] + Pi [cytosol] + ibuprofen-S [extracellular]
   Evidence: PMID 20032540 Closed in the default model.

69. uptake of ibuprofen-S into hepatocytes
   urate [cytosol] + ibuprofen-S [extracellular] -> urate [extracellular] + ibuprofen-S [cytosol]
   Evidence: PMID 9918568, 21389119, 10462545, 18309312, 12883891 Closed in the default model.

70. IBUP_Sitr
   ibuprofen-S [cytosol] -> ibuprofen-S [endoplasmic reticulum] Closed in the default model.

71. glucuronidation of ibuprofen in hepatocytes, EC 2.4.1.17
   UDP-glucuronate + ibuprofen-S -> UDP + ibuprofen acyl glucuronide  (endoplasmic reticulum)
   Genes: UGT2B7 or UGT1A9 or UGT1A3
   Evidence: PMID 21862693, 11154740, 10836148, 20926620 Closed in the default model.

72. IBUPGLUCitr
   ibuprofen acyl glucuronide [endoplasmic reticulum] -> ibuprofen acyl glucuronide [cytosol] Closed in the default model.

73. release of iboprofen acyl glucuronides into the portal blood
   ATP [cytosol] + H2O [cytosol] + ibuprofen acyl glucuronide [cytosol] -> ADP [cytosol] + H+ [cytosol] + Pi [cytosol] + ibuprofen acyl glucuronide [extracellular]
   Evidence: PMID 19889793 Closed in the default model.

74. uptake of ibuprofen acyl glucuronide into hepatocytes
   ibuprofen acyl glucuronide [extracellular] -> ibuprofen acyl glucuronide [cytosol] Closed in the default model.

75. oxidation of S-ibuprofen to 1-hydroxy ibuprofen, EC 1.14.13.-
   H+ + NADPH + O2 + ibuprofen-S -> H2O + NADP+ + 1-hydroxy S-ibuprofen  (endoplasmic reticulum)
   Genes: CYP2C9
   Evidence: PMID 12296989 Closed in the default model.

76. glucuronidation of 1-hydroxy ibuprofen, EC 2.4.1.17
   UDP-glucuronate + 1-hydroxy S-ibuprofen -> UDP + 1-hydroxy S-ibuprofen-glucuronide  (endoplasmic reticulum)
   Genes: UGT2B7 or UGT1A9 or UGT1A3
   Evidence: PMID 9515184 Closed in the default model.

77. 1HIBUPGLUitr
   1-hydroxy S-ibuprofen-glucuronide [endoplasmic reticulum] -> 1-hydroxy S-ibuprofen-glucuronide [cytosol] Closed in the default model.

78. release of 1-hydroxy S-ibuprofen-glucuronide into hepatic vein
   1-hydroxy S-ibuprofen-glucuronide [cytosol] -> 1-hydroxy S-ibuprofen-glucuronide [extracellular]
   Evidence: PMID 9515184 Closed in the default model.

79. 1HIBUP_Sitr
   1-hydroxy S-ibuprofen [endoplasmic reticulum] -> 1-hydroxy S-ibuprofen [cytosol] Closed in the default model.

80. release of 1-hydroxy-ibuprofen into hepatic vein
   1-hydroxy S-ibuprofen [cytosol] -> 1-hydroxy S-ibuprofen [extracellular]
   Evidence: PMID 9515184 Closed in the default model.

81. oxidation of S-ibuprofen to 2-hydroxy-ibuprofen in heaptocytes, EC 1.14.13.-, 1.14.14.1
   H+ + NADPH + O2 + ibuprofen-S -> H2O + NADP+ + 2-hydroxy-S-ibuprofen  (endoplasmic reticulum)
   Genes: CYP2C9 or CYP2C8 or CYP3A4 or CYP2C19
   Evidence: PMID 9296349, 12296989, 18787056 Closed in the default model.

82. glucuronidation of S-2-hydroxy ibuprofen, EC 2.4.1.17
   UDP-glucuronate + 2-hydroxy-S-ibuprofen -> UDP + 2-hydroxy S-ibuprofen-glucuronide  (endoplasmic reticulum)
   Genes: UGT2B7 or UGT1A9 or UGT1A3
   Evidence: PMID 9515184 Closed in the default model.

83. 2HIBUPGLUC_Sitr
   2-hydroxy S-ibuprofen-glucuronide [endoplasmic reticulum] -> 2-hydroxy S-ibuprofen-glucuronide [cytosol] Closed in the default model.

84. release of 2-hydroxy S-ibuprofen-glucuronide into hepatic vein
   2-hydroxy S-ibuprofen-glucuronide [cytosol] -> 2-hydroxy S-ibuprofen-glucuronide [extracellular]
   Evidence: PMID 9515184 Closed in the default model.

85. 2HIBUP_Sitr
   2-hydroxy-S-ibuprofen [endoplasmic reticulum] -> 2-hydroxy-S-ibuprofen [cytosol] Closed in the default model.

86. release of S-2-hydroxy-ibuprofen into hepatic vein
   2-hydroxy-S-ibuprofen [cytosol] -> 2-hydroxy-S-ibuprofen [extracellular]
   Evidence: PMID 9515184 Closed in the default model.

87. oxidation of S-ibuprofen to 3-hydroxy-ibuprofen in heaptocytes, EC 1.14.13.-, 1.14.14.1
   H+ + NADPH + O2 + ibuprofen-S -> H2O + NADP+ + 3-hydroxy S-ibuprofen  (endoplasmic reticulum)
   Genes: CYP2C9 or CYP2C8 or CYP3A4 or CYP2C19
   Evidence: PMID 9296349, 18787056 Closed in the default model.

88. glucuronidation of S-3-hydroxy ibuprofen, EC 2.4.1.17
   UDP-glucuronate + 3-hydroxy S-ibuprofen -> UDP + 3-hydroxy S-ibuprofen-glucuronide  (endoplasmic reticulum)
   Genes: UGT2B7 or UGT1A9 or UGT1A3
   Evidence: PMID 9515184 Closed in the default model.

89. 3HIBUPGLUC_Sitr
   3-hydroxy S-ibuprofen-glucuronide [endoplasmic reticulum] -> 3-hydroxy S-ibuprofen-glucuronide [cytosol] Closed in the default model.

90. release of 3-hydroxy S-ibuprofen-glucuronide into hepatic vein
   3-hydroxy S-ibuprofen-glucuronide [cytosol] -> 3-hydroxy S-ibuprofen-glucuronide [extracellular]
   Evidence: PMID 9515184 Closed in the default model.

91. 3HIBUP_Sitr
   3-hydroxy S-ibuprofen [endoplasmic reticulum] -> 3-hydroxy S-ibuprofen [cytosol] Closed in the default model.

92. release of S-3-hydroxy-ibuprofen into hepatic vein
   3-hydroxy S-ibuprofen [cytosol] -> 3-hydroxy S-ibuprofen [extracellular]
   Evidence: PMID 9515184 Closed in the default model.

93. oxidation of S-3-hydroxy ibuprofen to S-carboxy ibuprofen, EC 1.14.13.-
   O2 + 3-hydroxy S-ibuprofen -> H+ + H2O + S-carboxy ibuprofen  (cytosol)
   Genes: CYP2C9
   Evidence: PMID 9515184, 12296989, 9296349 Closed in the default model.

94. release of S-carboxy ibuprofen into hepatic vein
   S-carboxy ibuprofen [cytosol] -> S-carboxy ibuprofen [extracellular]
   Evidence: PMID 9515184 Closed in the default model.

95. CARIBUP_Sitr
   S-carboxy ibuprofen [cytosol] -> S-carboxy ibuprofen [endoplasmic reticulum] Closed in the default model.

96. glucuronidation of S-carboxy ibuprofen, EC 2.4.1.17
   UDP-glucuronate + S-carboxy ibuprofen -> UDP + S-carboxy ibuprofen glucuronide  (endoplasmic reticulum)
   Genes: UGT2B7 or UGT1A9 or UGT1A3
   Evidence: PMID 9515184 Closed in the default model.

97. passive diffusion of ibuprofen_S
   ibuprofen-S [extracellular] -> ibuprofen-S [cytosol]
   Evidence: PMID 20726987 Closed in the default model.

98. taurine conjugation of S-ibuprofen
   taurine + ibuprofen-CoA-S form -> CoA + H+ + taurine conjugate of S-ibuprofen  (cytosol)

99. release of taurine conjugate of S-ibuprofen into hepatic vein
   taurine conjugate of S-ibuprofen [cytosol] <-> taurine conjugate of S-ibuprofen [extracellular]
   Evidence: PMID 9515184

100. IBUP_Ritr
   ibuprofen-R [cytosol] -> ibuprofen-R [endoplasmic reticulum] Closed in the default model.

101. oxidation of R-ibuprofen to 2-hydroxy-ibuprofen in heaptocytes, EC 1.14.13.-, 1.14.14.1
   H+ + NADPH + O2 + ibuprofen-R -> H2O + NADP+ + 2-hydroxy-R-ibuprofen  (endoplasmic reticulum)
   Genes: CYP2C9 or CYP2C8 or CYP3A4 or CYP2C19
   Evidence: PMID 9296349, 18787056 Closed in the default model.

102. 2HIBUP_Ritr
   2-hydroxy-R-ibuprofen [endoplasmic reticulum] -> 2-hydroxy-R-ibuprofen [cytosol] Closed in the default model.

103. release of R-2-hydroxy-ibuprofen into hepatic vein
   2-hydroxy-R-ibuprofen [cytosol] -> 2-hydroxy-R-ibuprofen [extracellular]
   Evidence: PMID 9515184 Closed in the default model.

104. oxidation of R-ibuprofen to 3-hydroxy-ibuprofen in heaptocytes, EC 1.14.13.-, 1.14.14.1
   H+ + NADPH + O2 + ibuprofen-R -> H2O + NADP+ + 3-hydroxy R-ibuprofen  (endoplasmic reticulum)
   Genes: CYP2C9 or CYP2C8 or CYP3A4 or CYP2C19
   Evidence: PMID 9296349, 18787056 Closed in the default model.

105. 3HIBUP_Ritr
   3-hydroxy R-ibuprofen [endoplasmic reticulum] -> 3-hydroxy R-ibuprofen [cytosol] Closed in the default model.

106. release of R-3-hydroxy-ibuprofen into hepatic vein
   3-hydroxy R-ibuprofen [cytosol] -> 3-hydroxy R-ibuprofen [extracellular]
   Evidence: PMID 9515184 Closed in the default model.

107. oxidation of R-3-hydroxy ibuprofen to R-carboxy ibuprofen, EC 1.14.13.-
   O2 + 3-hydroxy R-ibuprofen -> H+ + H2O + R-carboxy ibuprofen  (cytosol)
   Genes: CYP2C9
   Evidence: PMID 9515184, 12296989, 9296349 Closed in the default model.

108. release of R-carboxy ibuprofen into hepatic vein
   R-carboxy ibuprofen [cytosol] -> R-carboxy ibuprofen [extracellular]
   Evidence: PMID 9515184 Closed in the default model.

109. passive diffusion of ibuprofen_R
   ibuprofen-R [extracellular] -> ibuprofen-R [cytosol]
   Evidence: PMID 20726987 Closed in the default model.

110. uptake of Losartan-E3174 into hepatocytes via diffusion
   Losartan-E3174/ losartan-M6 [extracellular] -> Losartan-E3174/ losartan-M6 [cytosol]
   Evidence: PMID 16029066 Closed in the default model.

111. efflux of Losartan-N1-glucuronide into hepatic vein
   Losartan-N1-glucuronide [cytosol] -> Losartan-N1-glucuronide [extracellular]
   Evidence: PMID 9918907, 16029066, 9518174, 1352222 Closed in the default model.

112. efflux of Losartan-M1 into hepatic vein
   Losartan-M1 [cytosol] -> Losartan-M1 [extracellular]
   Evidence: PMID 9918907, 16029066, 9518174, 1352222 Closed in the default model.

113. efflux of Losartan-M2 into hepatic vein
   Losartan-M2 [cytosol] -> Losartan-M2 [extracellular]
   Evidence: PMID 9918907, 16029066, 9518174, 1352222 Closed in the default model.

114. efflux of Losartan-M4 (glucuronide derivative) into hepatic vein
   Losartan-M4 (glucuronide derivative) [cytosol] -> Losartan-M4 (glucuronide derivative) [extracellular]
   Evidence: PMID 9918907, 16029066, 9518174, 1352222 Closed in the default model.

115. efflux of Losartan-M5 into hepatic vein
   Losartan-M5 [cytosol] -> Losartan-M5 [extracellular]
   Evidence: PMID 9918907, 16029066, 9518174, 1352222 Closed in the default model.

116. uptake of Losartan-N2-glucuronide / Losartan-M7 into hepatocytes via diffusion
   Losartan-N2-glucuronide / Losartan-M7 [extracellular] -> Losartan-N2-glucuronide / Losartan-M7 [cytosol]
   Evidence: PMID 16029066 Closed in the default model.

117. efflux of N-desmethyl-rosuvastatin into bile
   ATP [cytosol] + H2O [cytosol] + N-desmethyl-rosuvastatin [cytosol] -> ADP [cytosol] + H+ [cytosol] + Pi [cytosol] + N-desmethyl-rosuvastatin [extracellular]
   Genes: ABCG2 Closed in the default model.

118. oxidation of nifepine to nitropyridine metabolite in hepatocytes
   NADP+ + nifedipine -> H+ + NADPH + Nitropyridine metabolite of nifedipine  (cytosol)
   Evidence: PMID 3203042, 12814972, 3609112 Closed in the default model.

119. exit of nitropyridine metabolite of nifedipine into portal vein
   Nitropyridine metabolite of nifedipine [cytosol] <-> Nitropyridine metabolite of nifedipine [extracellular]
   Evidence: PMID 3203042

120. NFDNPYitr
   Nitropyridine metabolite of nifedipine [cytosol] <-> Nitropyridine metabolite of nifedipine [endoplasmic reticulum]

121. demethylation of nitropyridine metabolite of nifedipine in hepatocytes
   SAH + Nitropyridine metabolite of nifedipine -> SAM + acid metabolite of nifedipine  (endoplasmic reticulum)
   Evidence: PMID 3203042, 12814972, 3609112

122. oxidation of acid metabolite of nifedipine in hepatocytes, EC 1.14.13.-, 1.14.14.1
   H+ + NADPH + O2 + acid metabolite of nifedipine -> H2O + NADP+ + hydroxy metabolite of nifedipine  (endoplasmic reticulum)
   Genes: CYP3A5 or CYP3A4
   Evidence: PMID 3203042, 12814972, 3609112

123. NFDOHitr
   hydroxy metabolite of nifedipine [endoplasmic reticulum] <-> hydroxy metabolite of nifedipine [cytosol]

124. lactonization of hydroxy metabolite of nifedipine in hepatocytes
   H+ + hydroxy metabolite of nifedipine -> H2O + lactone form of nifedipine  (cytosol)
   Evidence: PMID 3203042, 12814972, 3609112 Closed in the default model.

125. exit of lactone form of nifedipine into portal vein
   lactone form of nifedipine [cytosol] -> lactone form of nifedipine [extracellular]
   Evidence: PMID 3203042 Closed in the default model.

126. exit of hydroxy metabolite of nifedipine into portal vein
   hydroxy metabolite of nifedipine [cytosol] <-> hydroxy metabolite of nifedipine [extracellular]
   Evidence: PMID 3203042

127. NFDACitr
   acid metabolite of nifedipine [endoplasmic reticulum] -> acid metabolite of nifedipine [cytosol] Closed in the default model.

128. exit of acid metabolite of nifedipine into portal vein
   acid metabolite of nifedipine [cytosol] -> acid metabolite of nifedipine [extracellular]
   Evidence: PMID 3203042 Closed in the default model.

129. efflux of pitavastatin-M3 into bile
   ATP [cytosol] + H2O [cytosol] + pitavastatin-M3 [cytosol] -> ADP [cytosol] + H+ [cytosol] + Pi [cytosol] + pitavastatin-M3 [extracellular]
   Genes: ABCG2 Closed in the default model.

130. efflux of rosuvastatin-5S-lactone into bile
   ATP [cytosol] + H2O [cytosol] + rosuvastatin-5S-lactone [cytosol] -> ADP [cytosol] + H+ [cytosol] + Pi [cytosol] + rosuvastatin-5S-lactone [extracellular]
   Genes: ABCG2 Closed in the default model.

131. conversion of lactone to open acid form of rosuvastatin, EC 3.1.1.81
   2 H2O + rosuvastatin-5S-lactone -> 2 H+ + rosuvastatin  (cytosol)
   Genes: PON3
   Evidence: PMID 14693307, 11256847, 22108655, 11950779, 15801541 Closed in the default model.

132. efflux of rosuvastatin by BCRP from the enterocytes into lumen
   ATP [cytosol] + H2O [cytosol] + rosuvastatin [cytosol] -> ADP [cytosol] + H+ [cytosol] + Pi [cytosol] + rosuvastatin [extracellular]
   Genes: ABCG2 Closed in the default model.

133. uptake of rosuvastatin by enterocytes
   HCO3- [cytosol] + rosuvastatin [extracellular] -> HCO3- [extracellular] + rosuvastatin [cytosol]
   Genes: SLCO1A2 or SLCO2B1 Closed in the default model.

134. uptake of 2-hydroxy-atorvastatin-acid into hepatocytes
   HCO3- [cytosol] + 2-hydroxy-atorvastatin-acid / ortho-hydroxy-atorvastatin acid [extracellular] <-> HCO3- [extracellular] + 2-hydroxy-atorvastatin-acid / ortho-hydroxy-atorvastatin acid [cytosol]
   Genes: SLCO1B1 or SLCO2B1

135. uptake of 2-hydroxy-atorvastatin-lactone into hepatocytes
   HCO3- [cytosol] + 2-hydroxy-atorvastatin-lactone / ortho-hydroxy-atorvastatin lactone [extracellular] <-> HCO3- [extracellular] + 2-hydroxy-atorvastatin-lactone / ortho-hydroxy-atorvastatin lactone [cytosol]
   Genes: SLCO1B1 or SLCO2B1

136. uptake of 3-alpha-5-beta-dihydroxy pravastatin by hepatocytes
   HCO3- [cytosol] + 3'-alpha,5'beta-dihydroxy-pravastatin / 3'-alpha5'beta6'beta-trihydroxy pravastatin [extracellular] <-> HCO3- [extracellular] + 3'-alpha,5'beta-dihydroxy-pravastatin / 3'-alpha5'beta6'beta-trihydroxy pravastatin [cytosol]
   Genes: SLCO1B1 or SLCO2B1
   Evidence: PMID 17177112

137. uptake of 3-hydroxy pravastatin by hepatocytes
   HCO3- [cytosol] + 3'-S-hydroxy-pravastatin [extracellular] <-> HCO3- [extracellular] + 3'-S-hydroxy-pravastatin [cytosol]
   Genes: SLCO1B1 or SLCO2B1
   Evidence: PMID 17177112

138. uptake of 3-alpha-iso-pravastatin by hepatocytes
   HCO3- [cytosol] + 3-alpha-iso-pravastatin [extracellular] <-> HCO3- [extracellular] + 3-alpha-iso-pravastatin [cytosol]
   Genes: SLCO1B1 or SLCO2B1
   Evidence: PMID 17177112

139. uptake of 4-hydroxy-atorvastatin-acid into hepatocytes
   HCO3- [cytosol] + 4-hydroxy-atorvastatin-acid / para-hydroxy-atorvastatin acid [extracellular] <-> HCO3- [extracellular] + 4-hydroxy-atorvastatin-acid / para-hydroxy-atorvastatin acid [cytosol]
   Genes: SLCO1B1 or SLCO2B1

140. uptake of 4-hydroxy-atorvastatin-lactone into hepatocytes
   HCO3- [cytosol] + 4-hydroxy-atorvastatin-lactone / para-hydroxy-atorvastatin lactone [extracellular] <-> HCO3- [extracellular] + 4-hydroxy-atorvastatin-lactone / para-hydroxy-atorvastatin lactone [cytosol]
   Genes: SLCO1B1 or SLCO2B1

141. uptake of 6-epi-pravastatin by hepatocytes
   HCO3- [cytosol] + 6-epipravastatin [extracellular] <-> HCO3- [extracellular] + 6-epipravastatin [cytosol]
   Genes: SLCO1B1 or SLCO2B1
   Evidence: PMID 17177112

142. uptake of atorvastatin by enterocytes
   HCO3- [cytosol] + atorvastatin-acid [extracellular] <-> HCO3- [extracellular] + atorvastatin-acid [cytosol]
   Genes: SLCO2B1

143. uptake of atorvastatin-lactone into hepatocytes
   HCO3- [cytosol] + atorvastatin-lactone [extracellular] <-> HCO3- [extracellular] + atorvastatin-lactone [cytosol]
   Genes: SLCO1B1 or SLCO2B1

Subsystem: Drug metabolism